AGORA2 Aeromonas veronii AMC34: Primary amine metabolism
Organism: Aeromonas veronii AMC34
3 reactions and 4 genes.

1. N-Methyl-2-oxoglutaramate methylamidohydrolase (MOGMAH)
   H2O + N-Methyl-2-oxoglutaramate ⇌ 2-Oxoglutarate + methylammonium  (cytosol)
   Genes: WP_005342019.1 or WP_005343379.1

2. NADH:trimethylamine-N-oxide oxidoreductase, irreversible (FTMAORi)
   FAD + H2O + trimethylamine → FADH2 + H+ + Trimethylamine N-oxide  (cytosol)
   Genes: HMPREF1168_RS02755 or HMPREF1168_RS08340

3. NADH:trimethylamine-N-oxide oxidorductase, irreversible (NTMAORi)
   2 H+ + NADH + Trimethylamine N-oxide → H2O + NAD+ + trimethylamine  (cytosol)
   Genes: HMPREF1168_RS02755 or HMPREF1168_RS08340

Genes: HMPREF1168_RS02755, HMPREF1168_RS08340, WP_005342019.1, WP_005343379.1